One subsystem of 1507806.50 (emmamglass/Bacterial_Pathogens_GENRE_Database), a genome-scale metabolic model of Campylobacter fetus subsp. testudinum: 7 reactions and 6 genes.
The model file names no subsystems; reactions are grouped by the subsystem or pathway that their identifiers have in BiGG, VMH, KEGG or MetaCyc, so a group may be only a fragment of its pathway.
The model names genes by KEGG entries, such as camp:CFT03427_0906. These are probably homologs, not this organism's own genes.

1. Isocitrate Dehydrogenase (Nadp+), EC 1.1.1.42
   NADP + Isocitrate → NADPH + CO2 + 2-Oxoglutarate  (cytosol)
   Genes: camp:CFT03427_0906

2. Cytosol Aminopeptidase, EC 3.4.11.1, 3.4.11.2, 3.4.11.23
   R-S-Cysteinylglycine + H2O ⇌ R-S-Alanine + Glycine  (cytosol)
   Genes: camp:CFT03427_1053 or camp:CFT03427_1145

3. L-cysteinylglycine dipeptidase, EC 3.4.11.1, 3.4.11.2, 3.4.11.23
   Cys-Gly + H2O ⇌ Glycine + L-Cysteine  (cytosol)
   Genes: camp:CFT03427_1053 or camp:CFT03427_1145

4. 5-OXOPROLINASE-(ATP-HYDROLYSING)-RXN, EC 3.5.2.9
   5-Oxoproline + 2 H2O + ATP ⇌ ADP + Phosphate + L-Glutamate + H+  (cytosol)
   Genes: pls:VT03_29825

5. Glutathione Reductase (Nadph), EC 1.6.4.2, 1.8.1.7
   Oxidized glutathione + NADPH + H+ ⇌ NADP + 2 GSH  (cytosol)
   Genes: llm:llmg_2331

6. gamma-L-Glutamyl-L-cysteinyl-glycine:spermidine ligase (ADP-forming), EC 6.3.1.8, 6.3.1.9
   Spermidine + ATP + GSH → Glutathionylspermidine + ADP + Phosphate + H+  (cytosol)
   Genes: kak:Kalk_19435

7. gamma-L-Glutamyl-L-cysteinyl-glycine:spermidine amidase, EC 3.5.1.-, 3.5.1.78
   H2O + Glutathionylspermidine ⇌ GSH + Spermidine  (cytosol)
   Genes: kak:Kalk_19435

Subsystem: Glutathione metabolism